A KEGG organism pathway
Organism: Leisingera sp. M523 (Prokaryotes > Bacteria > Alphaproteobacteria > Leisingera)
Projected from a reference pathway through KEGG orthologs, so not all of it need apply to this organism.

Reaction sequence 1
Step 1: L-Aspartate => Iminoaspartate. L-Aspartate + Oxygen <=> Iminoaspartate + Hydrogen peroxide (R00481, EC 1.4.3.16). Catalysed by L-aspartate oxidase: K3557_15660.
Step 2: Iminoaspartate => Quinolinate. Quinolinate + 2 H2O + Orthophosphate <=> Iminoaspartate + Glycerone phosphate (R04292, EC 2.5.1.72). Catalysed by quinolinate synthase: nadA (K3557_15655).
Step 3: Quinolinate => Nicotinate D-ribonucleotide. Nicotinate D-ribonucleotide + Diphosphate + CO2 <=> Quinolinate + 5-Phospho-alpha-D-ribose 1-diphosphate (R03348, EC 2.4.2.19). Catalysed by nicotinate-nucleotide pyrophosphorylase (carboxylating): nadC (K3557_15665).
Step 4: Nicotinate D-ribonucleotide <=> Deamino-NAD+. ATP + Nicotinate D-ribonucleotide <=> Diphosphate + Deamino-NAD+ (R03005, EC 2.7.7.1, 2.7.7.18). Catalysed by nicotinate-nucleotide adenylyltransferase: K3557_01175; bifunctional NMN adenylyltransferase/nudix hydrolase: K3557_16430.
Step 5: Deamino-NAD+ => NAD+. ATP + Deamino-NAD+ + Ammonia <=> AMP + Diphosphate + NAD+ (R00189, EC 6.3.1.5). Catalysed by NAD+ synthase: K3557_01060.

Further reactions
  Maleic acid <=> Fumarate (R01087, EC 5.2.1.1). Catalysed by maleate isomerase: K3557_00795, eutA (K3557_02650), K3557_16375.
  Succinate semialdehyde => Succinate. Succinate semialdehyde + NAD+ + H2O <=> Succinate + NADH + H+ (R00713, EC 1.2.1.16). Catalysed by succinate-semialdehyde dehydrogenase / glutarate-semialdehyde dehydrogenase: K3557_01800, K3557_16195.
  Succinate semialdehyde => Succinate. Succinate semialdehyde + NADP+ + H2O <=> Succinate + NADPH + H+ (R00714, EC 1.2.1.16, 1.2.1.79). Catalysed by succinate-semialdehyde dehydrogenase / glutarate-semialdehyde dehydrogenase: K3557_01800, K3557_16195.
  Nicotinate D-ribonucleotide <=> Nicotinate. Nicotinate D-ribonucleotide + Diphosphate + ADP + Orthophosphate <=> Nicotinate + 5-Phospho-alpha-D-ribose 1-diphosphate + ATP + H2O + H+ (R01724, EC 6.3.4.21). Catalysed by nicotinate phosphoribosyltransferase: pncB (K3557_19865).
  Nicotinate D-ribonucleotide => Nicotinate D-ribonucleoside. Nicotinate D-ribonucleotide + H2O <=> Nicotinate D-ribonucleoside + Orthophosphate (R03346, EC 3.1.3.5). Catalysed by 5'-nucleotidase: K3557_12995; 5'/3'-nucleotidase: surE (K3557_11185); 5'-nucleotidase / UDP-sugar diphosphatase: K3557_09940.
  Nicotinate D-ribonucleoside <=> Nicotinate. Nicotinate D-ribonucleoside + Orthophosphate <=> Nicotinate + alpha-D-Ribose 1-phosphate + H+ (R02295, EC 2.4.2.1). Catalysed by purine-nucleoside phosphorylase: deoD (K3557_14165).
  Deamino-NAD+ => Nicotinate D-ribonucleotide. Deamino-NAD+ + H2O <=> AMP + Nicotinate D-ribonucleotide (R03004, EC 3.6.1.22, 3.6.1.9). Catalysed by NAD+ diphosphatase: nudC (K3557_15090); nucleoside triphosphate diphosphatase: mazG (K3557_06390).
  Nicotinamide => Nicotinate. Nicotinamide + H2O <=> Nicotinate + Ammonia (R01268, EC 3.5.1.19). Catalysed by nicotinamidase/pyrazinamidase: pncA (K3557_19855).
  NAD+ => Nicotinamide D-ribonucleotide. NAD+ + H2O <=> AMP + Nicotinamide D-ribonucleotide (R00103, EC 3.6.1.22, 3.6.1.9). Catalysed by NAD+ diphosphatase: nudC; nucleoside triphosphate diphosphatase: mazG.
  Nicotinamide D-ribonucleotide <=> NAD+. ATP + Nicotinamide D-ribonucleotide <=> Diphosphate + NAD+ (R00137, EC 2.7.7.1, 2.7.7.18). Catalysed by nicotinate-nucleotide adenylyltransferase: K3557_01175; bifunctional NMN adenylyltransferase/nudix hydrolase: K3557_16430.
  NAD+ => NADP+. ATP + NAD+ <=> ADP + NADP+ (R00104, EC 2.7.1.23). Catalysed by NAD+ kinase: K3557_10100.
  NAD+ <=> NADP+. NADPH + NAD+ <=> NADP+ + NADH (R00112, EC 1.6.1.1). Catalysed by NAD(P) transhydrogenase: sthA (K3557_20170).
  NAD+ => Nicotinamide. NAD+ + Histone N6-acetyl-L-lysine + H2O <=> Nicotinamide + Histone-L-lysine + O-Acetyl-ADP-ribose + H+ (R10633, EC 2.3.1.286). Catalysed by NAD-dependent protein deacetylase/lipoamidase: K3557_04560.
  NAD+ => Nicotinamide. NAD+ + Protein N6-acetyl-L-lysine + H2O <=> Nicotinamide + Protein lysine + O-Acetyl-ADP-ribose + H+ (R10634, EC 2.3.1.286). Catalysed by NAD-dependent protein deacetylase/lipoamidase: K3557_04560.
  NAD+ <=> NADP+. NADPH + NAD+ + H+ <=> NADP+ + NADH + H+ (R13176, EC 7.1.1.1). Catalysed by proton-translocating NAD(P)+ transhydrogenase subunit alpha: K3557_11615; proton-translocating NAD(P)+ transhydrogenase subunit beta: K3557_11610.
  Nicotinamide D-ribonucleotide <=> Nicotinamide. Nicotinamide D-ribonucleotide + Diphosphate <=> Nicotinamide + 5-Phospho-alpha-D-ribose 1-diphosphate (R01271, EC 2.4.2.12). Catalysed by nicotinamide phosphoribosyltransferase: K3557_16425.
  Nicotinamide D-ribonucleotide => Nicotinate D-ribonucleotide. Nicotinamide D-ribonucleotide + H2O <=> Nicotinate D-ribonucleotide + Ammonia (R02322, EC 3.5.1.42). Catalysed by nicotinamide-nucleotide amidase: K3557_09135.
  Nicotinamide D-ribonucleotide => Nicotinamide-beta-riboside. Nicotinamide D-ribonucleotide + H2O <=> Nicotinamide-beta-riboside + Orthophosphate (R02323, EC 3.1.3.5). Catalysed by 5'-nucleotidase: K3557_12995; 5'/3'-nucleotidase: surE; 5'-nucleotidase / UDP-sugar diphosphatase: K3557_09940.
  Nicotinamide-beta-riboside <=> Nicotinamide. Nicotinamide-beta-riboside + Orthophosphate <=> Nicotinamide + alpha-D-Ribose 1-phosphate (R02294, EC 2.4.2.1). Catalysed by purine-nucleoside phosphorylase: deoD.

The pathway described above: Nicotinate and nicotinamide metabolism - Leisingera sp. M523
KEGG pathway leim00760
Class: Metabolism > Metabolism of cofactors and vitamins

Modules complete in this genome
  NAD biosynthesis, aspartate => quinolinate => NAD (M00115)
